One subsystem of C_acetobutylicum (DriesClose/Validation-PaRMMoSaHN), a genome-scale metabolic model of an organism or community that the file does not name: 4 reactions and 1 gene.

- H2O + NAD + 4-Hydroxymuconic semialdehyde => 2 H+ + NADH + Maleylacetate in the cytosol. 4-Hydroxymuconic-semialdehyde:NAD+ oxidoreductase (EC 1.2.1.61), encoded by BCPNCO_18690.
- H+ + NADH + Maleylacetate => NAD + 3-Oxoadipate in the cytosol. 3-oxoadipate:NAD+ oxidoreductase (EC 1.3.1.32), encoded by BCPNCO_18690.
- H+ + NADPH + Maleylacetate => NADP + 3-Oxoadipate in the cytosol. 3-oxoadipate:NADP+ oxidoreductase (EC 1.3.1.32), encoded by BCPNCO_18690.
- H+ + NADH + 5-Methylmaleylacetate => NAD + 2-Methyl-3-oxoadipate in the cytosol. maleylacetate reductase (EC 1.3.1.32), encoded by BCPNCO_18690.

Subsystem: 4-hydroxyacetophenone degradation